A KEGG organism pathway
Organism: Listeria monocytogenes J1-220 (serotype 4b) (Prokaryotes > Bacteria > Bacilli > Listeria)
The steps and any description are KEGG's general ones. This genome's genes are matched to them by orthology.
Only part of this genome's gene assignments is listed here.

Reactions
- 2-Oxo-3-hydroxy-4-phosphobutanoate <=> O-Phospho-4-hydroxy-L-threonine. O-Phospho-4-hydroxy-L-threonine + 2-Oxoglutarate <=> 2-Oxo-3-hydroxy-4-phosphobutanoate + L-Glutamate (R05085, EC 2.6.1.52). Catalysed by phosphoserine aminotransferase: serC (LM1816_03262).
- D-Ribose 5-phosphate + D-Glyceraldehyde 3-phosphate + L-Glutamine => Pyridoxal phosphate. D-Ribose 5-phosphate + D-Glyceraldehyde 3-phosphate + L-Glutamine <=> Pyridoxal phosphate + L-Glutamate + 3 H2O + Orthophosphate (R10089, EC 4.3.3.6). Catalysed by pyridoxal 5'-phosphate synthase pdxS subunit: pdxS (LM1816_07573); pyridoxal 5'-phosphate synthase pdxT subunit: pdxT (LM1816_07578).
- O-Phospho-4-hydroxy-L-threonine => 4-Hydroxy-L-threonine. O-Phospho-4-hydroxy-L-threonine + H2O <=> 4-Hydroxy-L-threonine + Orthophosphate (R05086, EC 4.2.3.1). Catalysed by threonine synthase: LM1816_15877.
- Pyridoxal => Pyridoxal phosphate. ATP + Pyridoxal <=> ADP + Pyridoxal phosphate (R00174, EC 2.7.1.35). Catalysed by pyridoxine kinase: pdxK (LM1816_00220).
- Pyridoxine => Pyridoxine phosphate. ATP + Pyridoxine <=> ADP + Pyridoxine phosphate (R01909, EC 2.7.1.35). Catalysed by pyridoxine kinase: pdxK.
- Pyridoxamine => Pyridoxamine phosphate. ATP + Pyridoxamine <=> ADP + Pyridoxamine phosphate (R02493, EC 2.7.1.35). Catalysed by pyridoxine kinase: pdxK.

This pathway is Vitamin B6 metabolism - Listeria monocytogenes J1-220 (serotype 4b).
KEGG pathway lmoz00750
Class: Metabolism > Metabolism of cofactors and vitamins

Modules complete in this genome
- Pyridoxal phosphate biosynthesis, R5P + glyceraldehyde-3P + glutamine => pyridoxal-P (M00916)
